AGORA2 Enterococcus faecium EnGen0319: Drug metabolism
Organism: Enterococcus faecium EnGen0319
4 reactions and 2 genes.

- Chloramphenicol + H+ + NADPH ⇌ H2O + NADP+ + Nitrosochloramphenicol in the cytosol. Chloramphenicol Microbiota nitroreduction, encoded by 1158649.3.1551.peg.
- Clonazepam + 3 H+ + 3 NADPH ⇌ 7-Aminoclonazepam + 2 H2O + 3 NADP+ in the cytosol. Clonazepam Microbiota nitroreduction, encoded by 1158649.3.1551.peg.
- Gemcitabine + H2O + H+ → 2,2-Difluorodeoxyuridine + Ammonium in the cytosol. Cytidine Deaminase (Gemcitabine), encoded by 1158649.3.60.peg.
- 3 H+ + 3 NADPH + Nitrazepam, Benzalin, Neozepam ⇌ 7-Amino Nitrozepam + 2 H2O + 3 NADP+ in the cytosol. Nitrazepam Microbiota nitroreduction, encoded by 1158649.3.1551.peg.